Organism: Bos taurus
Category: Metabolic

Description:
A triglyceride (TG, triacylglycerol, TAG, or triacylglyceride) is an ester derived from glycerol and three fatty acids. Triglycerides are the main constituents of body fat in humans and other animals, as well as vegetable fat. They are also present in the blood to enable the bidirectional transference of adipose fat and blood glucose from the liver, and are a major component of human skin oils (Wikipedia). De novo biosynthesis of triglycerides is also known as the phosphatidic acid pathway, and it is mainly associated with the liver and adipose tissue. All membrane-localized enzymes are coloured dark green in the image. First, dihydroxyacetone phosphate (or glycerone phosphate) from glycolysis is used by the cytosolic enzyme glycerol-3-phosphate dehydrogenase [NAD(+)] to synthesize sn-glycerol 3-phosphate. Second, the mitochondrial outer membrane enzyme glycerol-3-phosphate acyltransferase esterifies an acyl-group to the sn-1 position of sn-glycerol 3-phosphate to form 1-acyl-sn-glycerol 3-phosphate (lysophosphatidic acid or LPA). The next three steps are localized to the endoplasmic reticulum membrane. The enzyme 1-acyl-sn-glycerol-3-phosphate acyltransferase converts LPA into phosphatidic acid (1,2-diacyl-sn-glycerol 3-phosphate) by esterifying an acyl-group to the sn-2 position of the glycerol backbone. Next, magnesium-dependent phosphatidate phosphatase catalyzes the conversion of phosphatidic acid into diacylglycerol. Last, the enzyme diacylglycerol O-acyltransferase synthesizes triacylglycerol from diacylglycerol and a fatty acyl-CoA.

Reactions and transport:
1. NADH + Dihydroxyacetone phosphate + Hydrogen Ion => NAD + Glycerol 3-phosphate; catalyst: Glycerol-3-phosphate dehydrogenase [NAD(+)], cytoplasmic (GPD1)
2. Pentadecanoyl-CoA + Glycerol 3-phosphate => Coenzyme A + LPA(15:0/0:0); catalyst: Dihydroxyacetone phosphate acyltransferase (GNPAT)
3. Transport: LPA(15:0/0:0) [Mitochondrial Outer Membrane] => LPA(15:0/0:0) [Endoplasmic Reticulum Membrane]
4. LPA(15:0/0:0) + Eicosatetraenoyl-CoA => Coenzyme A + PA(15:0/20:4(8Z,11Z,14Z,17Z)); catalyst: 1-acyl-sn-glycerol-3-phosphate acyltransferase alpha (AGPAT1)
5. Water + PA(15:0/20:4(8Z,11Z,14Z,17Z)) => DG(15:0/20:4(8Z,11Z,14Z,17Z)/0:0) + Phosphate; catalyst: Lipin 1 (LPIN1)
6. DG(15:0/20:4(8Z,11Z,14Z,17Z)/0:0) + Docosadienoyl-CoA => Coenzyme A + TG(15:0/20:4(8Z,11Z,14Z,17Z)/22:2(13Z,16Z)); catalyst: Diacylglycerol O-acyltransferase 1 (DGAT1)

Linked pathways:
Glycolysis via Dihydroxyacetone phosphate

Proteins:
Glycerol-3-phosphate dehydrogenase [NAD(+)], cytoplasmic (GPD1, Q5EA88); Dihydroxyacetone phosphate acyltransferase (GNPAT, A4IF87); Lipin 1 (LPIN1, E1BPE8); Diacylglycerol O-acyltransferase 1 (DGAT1, Q8MK44); 1-acyl-sn-glycerol-3-phosphate acyltransferase alpha (AGPAT1, Q95JH2)

Metabolites:
Coenzyme A; DG(15:0/20:4(8Z,11Z,14Z,17Z)/0:0); Dihydroxyacetone phosphate; Docosadienoyl-CoA; Eicosatetraenoyl-CoA; Glycerol 3-phosphate; Hydrogen Ion; LPA(15:0/0:0); NAD; NADH; PA(15:0/20:4(8Z,11Z,14Z,17Z)); Pentadecanoyl-CoA; Phosphate; TG(15:0/20:4(8Z,11Z,14Z,17Z)/22:2(13Z,16Z)); Water

Pathway: De Novo Triacylglycerol Biosynthesis TG(15:0/20:4(8Z,11Z,14Z,17Z)/22:2(13Z,16Z)) (SMP0073809, PW074825)